Glyoxylate and dicarboxylate metabolism in Centipeda periodontii DSM 2778
Subsystem of 888060.3 (emmamglass/ProbioticsAndWomensHealth), a genome-scale metabolic model of Centipeda periodontii DSM 2778. It holds 12 reactions and 14 genes.
The model file names no subsystems; reactions are grouped by the subsystem or pathway that their identifiers have in BiGG, VMH, KEGG or MetaCyc, so a group may be only a fragment of its pathway.
Identifiers like rsa:RSal33209_0845 are KEGG genes, often of other species, which seem to stand in for this genome's matching genes.

1. CAT, EC 1.11.1.21, 1.11.1.6
   2 H2O2 -> 2 H2O + O2  (cytosol)
   Genes: rsa:RSal33209_0845

2. tartrate dehydrogenase, EC 1.1.1.93
   Tartrate + NAD <-> Oxaloglycolate + NADH + H+  (cytosol)
   Genes: selt:BCS37_05120

3. meso-Tartaric acid:NAD+ oxidoreductase, EC 1.1.1.93
   meso-Tartrate + NAD <-> NADH + H+ + Oxaloglycolate  (cytosol)
   Genes: selt:BCS37_05120

4. (R,R)-Tartrate Hydro-Lyase (Oxaloacetate-Forming), EC 4.2.1.32
   Tartrate -> H2O + Oxaloacetate  (cytosol)
   Genes: selt:BCS37_01945 or selt:BCS37_01950

5. 2-Keto-4-Hydroxyglutaric Aldolase, EC 4.1.3.16, 4.1.3.42
   4-Hydroxy-2-oxoglutarate <-> Pyruvate + Glyoxalate  (cytosol)
   Genes: selt:BCS37_00170

6. Glycolate dehydrogenase (NAD), EC 1.1.1.26, 1.1.1.29, 1.1.99.14
   Glycolate + NAD <-> Glyoxalate + NADH + H+  (cytosol)
   Genes: sele:ADJ74_03680 or nge:Natgr_2463

7. Phosphoglycolate Phosphatase, Glyoxysomal, EC 3.1.3.18
   2-Phosphoglycolate + H2O -> Phosphate + Glycolate  (cytosol)
   Genes: selt:BCS37_05660

8. (R)-Glycerate:NADP+ oxidoreductase, EC 1.1.1.60
   NADP + Glycerate <-> Tartronate semialdehyde + NADPH + H+  (cytosol)
   Genes: elim:B2M23_15050

9. 2-Hydroxy-3-Oxopropionate Reductase, EC 1.1.1.60
   NAD + Glycerate <-> NADH + H+ + Tartronate semialdehyde  (cytosol)
   Genes: elim:B2M23_15050

10. Oxalate Decarboxylase, EC 4.1.1.2
   Oxalate + H+ -> CO2 + Formate  (cytosol)
   Genes: puv:PUV_11220

11. Nad+ Oxidoreductase, EC 1.17.1.9, 1.2.1.2
   NAD + Formate -> NADH + CO2  (cytosol)
   Genes: selt:BCS37_01665 or selt:BCS37_01660 or selo:AXE86_03750

12. (2S)-ethylmalonyl-CoA epimerase, EC 5.1.99.1
   Ethylmalonyl-CoA <-> (2R)-ethylmalonyl-CoA  (cytosol)
   Genes: selt:BCS37_09495